Sulfur metabolism in Catonella morbi
Subsystem of 43997.0 (lanl/friendlyNets), a genome-scale metabolic model of Catonella morbi. It holds 4 reactions and 4 genes.
The model file names no subsystems; reactions are grouped by the subsystem or pathway that their identifiers have in BiGG, VMH, KEGG or MetaCyc, so a group may be only a fragment of its pathway.

1. thiosulfate:cyanide sulfurtranserase, EC 2.8.1.1
   HCN + H2S2O3 ⇌ Thiocyanate + H+ + Sulfite  (cytosol)
   Genes: ESL03548.1

2. adenosine 3',5'-bisphosphate,sulfite:oxidized-thioredoxin oxidoreductase (3'-phosphoadenosine-5'-phosphosulfate -forming), EC 1.8.4.8
   3-phosphoadenylylsulfate + trdrd → Adenosine 3-5-bisphosphate + H+ + Sulfite + trdox  (cytosol)
   Genes: ESL03714.1 or ESL03042.1 or ESL01823.1

3. hydrogen-sulfide:NADP+ oxidoreductase, EC 1.8.1.2, 1.8.2.2
   3 H2O + 3 NADP + H2S → 3 NADPH + 3 H+ + Sulfite  (cytosol)

4. rxn40040_c0
   5 H2O + 8 Cytochrome c3+ + H2S2O3 → 2 Sulfate + 11 H+ + 8 Cytochrome c2+  (cytosol)

Genes: ESL03548.1, ESL03714.1, ESL03042.1, ESL01823.1